Pyruvate metabolism in an organism or community that the file does not name
Subsystem of Model Exported from COBRA Toolbox (davinsaviro/21soilGEMs), a genome-scale metabolic model of an organism or community that the file does not name. It holds 41 reactions and 53 genes.

reaction | equation | compartment | EC | gene rule | PMID
(S)-malate:NAD+ oxidoreductase (decarboxylating) | NAD+ + (S)-Malate ⇌ NADH + CO2 + Pyruvate + H+ | cytoplasm | - | Cau_ji_chr_4528 or Cau_ji_chr_1018 | -
pyruvate:thiamin diphosphate acetaldehydetransferase (decarboxylating) | Pyruvate + Thiamin diphosphate → CO2 + 2-(alpha-Hydroxyethyl)thiamine diphosphate | cytoplasm | - | Cau_ji_chr_1469 or Cau_ji_chr_2409 or Cau_ji_chr_2408 or Cau_ji_chr_1797 or Cau_ji_chr_1468 | -
2-(alpha-Hydroxyethyl)thiamine diphosphate:lipoamide | 2-(alpha-Hydroxyethyl)thiamine diphosphate + Enzyme N6-(lipoyl)lysine ⇌ Thiamin diphosphate + [Dihydrolipoyllysine-residue acetyltransferase] S-acetyldihydrolipoyllysine | cytoplasm | - | Cau_ji_chr_2409 or Cau_ji_chr_2408 or Cau_ji_chr_1797 | -
acetyl-CoA:enzyme N6-(dihydrolipoyl)lysine S-acetyltransferase | Acetyl-CoA + Enzyme N6-(dihydrolipoyl)lysine ⇌ CoA + [Dihydrolipoyllysine-residue acetyltransferase] S-acetyldihydrolipoyllysine | cytoplasm | - | Cau_ji_chr_2406 or Cau_ji_chr_4367 | -
(S)-Lactate:ferricytochrome-c 2-oxidoreductase | 2 Ferricytochrome c + (S)-Lactate ⇌ Pyruvate + 2 H+ + 2 Ferrocytochrome c | cytoplasm | - | Cau_ji_chr_1174 or Cau_ji_chr_2659 | -
(R)-Lactate:ferricytochrome-c 2-oxidoreductase | 2 Ferricytochrome c + (R)-Lactate ⇌ Pyruvate + 2 H+ + 2 Ferrocytochrome c | cytoplasm | - | Cau_ji_chr_3116 | -
ATP:pyruvate,water phosphotransferase | H2O + ATP + Pyruvate ⇌ Orthophosphate + AMP + Phosphoenolpyruvate | cytoplasm | - | Cau_ji_chr_2560 | -
ATP:pyruvate 2-O-phosphotransferase | ATP + Pyruvate ⇌ ADP + Phosphoenolpyruvate | cytoplasm | - | Cau_ji_chr_3071 | -
ATP:pyruvate,phosphate phosphotransferase | ATP + Orthophosphate + Pyruvate ⇌ Diphosphate + AMP + Phosphoenolpyruvate | cytoplasm | - | Cau_ji_chr_2560 | -
phosphate:oxaloacetate carboxy-lyase (adding phosphate;phosphoenolpyruvate-forming); | Orthophosphate + Oxaloacetate ⇌ H2O + CO2 + Phosphoenolpyruvate | cytoplasm | - | Cau_ji_chr_2793 | -
NTP:pyruvate O2-phosphotransferase | Pyruvate + Nucleoside triphosphate ⇌ Phosphoenolpyruvate + NDP | cytoplasm | - | Cau_ji_chr_3071 | -
pyruvaldehyde:NAD+ oxidoreductase; | H2O + NAD+ + Methylglyoxal ⇌ NADH + Pyruvate + H+ | cytoplasm | - | Cau_ji_chr_0486 or Cau_ji_chr_0846 or Cau_ji_pla_0425 | -
Pyruvate:oxygen 2-oxidoreductase (phosphorylating) | Oxygen + Orthophosphate + Pyruvate ⇌ CO2 + Hydrogen peroxide + Acetyl phosphate | cytoplasm | - | Cau_ji_chr_0361 | -
(S)-Malate:NADP+ oxidoreductase(oxaloacetate-decarboxylating) | NADP+ + (S)-Malate ⇌ NADPH + CO2 + Pyruvate + H+ | cytoplasm | - | Cau_ji_chr_4528 or Cau_ji_chr_1018 | -
Pyruvate:carbon-dioxide ligase (ADP-forming) | ATP + Pyruvate + HCO3- ⇌ ADP + Orthophosphate + Oxaloacetate | cytoplasm | - | Cau_ji_chr_1707 or Cau_ji_chr_1723 or Cau_ji_chr_2205 | -
(S)-malate:NAD+ oxidoreductase | NAD+ + (S)-Malate ⇌ NADH + Oxaloacetate + H+ | cytoplasm | - | Cau_ji_chr_4563 | -
(S)-Lactate:NAD+ oxidoreductase | NAD+ + (S)-Lactate ⇌ NADH + Pyruvate + H+ | cytoplasm | - | Cau_ji_chr_4563 | -
(R)-Lactate:NAD+ oxidoreductase | NAD+ + (R)-Lactate ⇌ NADH + Pyruvate + H+ | cytoplasm | - | Cau_ji_chr_3179 | -
pyruvate:ubiquinone oxidoreductase | H2O + Pyruvate + Ubiquinone ⇌ CO2 + Acetate + Ubiquinol | cytoplasm | - | Cau_ji_chr_0361 | -
ATP:acetate adenylyltransferase | ATP + Acetate ⇌ Diphosphate + Acetyl adenylate | cytoplasm | - | Cau_ji_chr_4143 | -
acetyl adenylate:CoA acetyltransferase | CoA + Acetyl adenylate ⇌ AMP + Acetyl-CoA | cytoplasm | - | Cau_ji_chr_4143 | -
acetaldehyde:NAD+ oxidoreductase (CoA-acetylating) | NAD+ + CoA + Acetaldehyde ⇌ NADH + Acetyl-CoA + H+ | cytoplasm | - | Cau_ji_chr_0695 | -
acetyl-CoA:acetyl-CoA C-acetyltransferase | 2 Acetyl-CoA ⇌ CoA + Acetoacetyl-CoA | cytoplasm | - | Cau_ji_chr_0396 or Cau_ji_chr_1679 or Cau_ji_chr_3475 or Cau_ji_chr_0056 or Cau_ji_chr_0392 | -
acetyl-CoA:2-oxoglutarate C-acetyltransferase (thioester-hydrolysing, carboxymethyl forming) | H2O + Acetyl-CoA + 2-Oxoglutarate ⇌ CoA + (R)-2-Hydroxybutane-1,2,4-tricarboxylate | cytoplasm | - | Cau_ji_chr_3027 | -
acetyl-CoA:glyoxylate C-acetyltransferase (thioester-hydrolysing, carboxymethyl-forming); | CoA + (S)-Malate ⇌ H2O + Acetyl-CoA + Glyoxylate | cytoplasm | - | Cau_ji_chr_2695 | -
acetyl-CoA:carbon-dioxide ligase (ADP-forming) | ATP + Acetyl-CoA + HCO3- ⇌ ADP + Orthophosphate + Malonyl-CoA | cytoplasm | - | Cau_ji_chr_1707 or Cau_ji_chr_1723 or Cau_ji_chr_2205 or Cau_ji_chr_3773 or Cau_ji_chr_4536 or Cau_ji_chr_2845 or Cau_ji_chr_2206 | -
acetyl-CoA:3-methyl-2-oxobutanoate C-acetyltransferase (thioester-hydrolysing, carboxymethyl-forming); | CoA + alpha-Isopropylmalate ⇌ H2O + Acetyl-CoA + 3-Methyl-2-oxobutanoic acid | cytoplasm | - | Cau_ji_chr_3027 | -
(S)-lactate:oxygen 2-oxidoreductase (decarboxylating) | Oxygen + (S)-Lactate ⇌ H2O + CO2 + Acetate | cytoplasm | - | Cau_ji_chr_1174 or Cau_ji_chr_2659 | -
Acetaldehyde:NAD+ oxidoreductase | H2O + NAD+ + Acetaldehyde ⇌ NADH + Acetate + H+ | cytoplasm | - | Cau_ji_chr_0486 or Cau_ji_chr_0845 or Cau_ji_chr_0846 or Cau_ji_pla_0425 | -
Acetaldehyde:NADP+ oxidoreductase | H2O + NADP+ + Acetaldehyde ⇌ NADPH + Acetate + H+ | cytoplasm | - | Cau_ji_chr_0845 | -
(R)-2-hydroxyglutarate:pyruvate oxidoreductase [(R)-lactate-forming] | Pyruvate + (R)-2-Hydroxyglutarate ⇌ 2-Oxoglutarate + (R)-Lactate | cytoplasm | - | Cau_ji_chr_3116 | -
(R)-S-Lactoylglutathione hydrolase | H2O + (R)-S-Lactoylglutathione ⇌ Glutathione + (R)-Lactate | cytoplasm | - | Cau_ji_chr_2925 or Cau_ji_chr_4031 | -
ethanol:cytochrome c oxidoreductase | 2 Ferricytochrome c + Ethanol ⇌ 2 H+ + Acetaldehyde + 2 Ferrocytochrome c | cytoplasm | - | Cau_ji_chr_3995 or Cau_ji_chr_3968 or Cau_ji_chr_0164 | -
Ethanol:NADP+ oxidoreductase | NADP+ + Ethanol ⇌ NADPH + H+ + Acetaldehyde | cytoplasm | - | Cau_ji_chr_4039 | -
ethanol:NAD+ oxidoreductase | NAD+ + Ethanol ⇌ NADH + H+ + Acetaldehyde | cytoplasm | - | Cau_ji_chr_3767 or Cau_ji_chr_3990 or Cau_ji_chr_1338 | -
(S)-malate hydro-lyase (fumarate-forming) | (S)-Malate ⇌ H2O + Fumarate | cytoplasm | - | Cau_ji_chr_1454 | -
succinate:quinone oxidoreductase | Succinate + Quinone ⇌ Fumarate + Hydroquinone (C15603) | cytoplasm | - | Cau_ji_chr_4412 or Cau_ji_chr_4411 | -
(S)-lactaldehyde:NAD+ oxidoreductase | H2O + NAD+ + (S)-Lactaldehyde ⇌ NADH + H+ + (S)-Lactate | cytoplasm | - | Cau_ji_chr_0486 or Cau_ji_chr_0845 or Cau_ji_chr_0846 or Cau_ji_pla_0425 | -
(S)-lactaldehyde:NADP+ oxidoreductase | NADP+ + (S)-Lactaldehyde ⇌ NADPH + H+ + Methylglyoxal | cytoplasm | - | Cau_ji_chr_4039 | -
(R)-Lactaldehyde:NAD+ oxidoreductase | NAD+ + (R)-Lactaldehyde ⇌ NADH + H+ + Methylglyoxal | cytoplasm | - | Cau_ji_chr_2115 | -
enzyme N6-(dihydrolipoyl)lysine:NAD+ oxidoreductase | NAD+ + Enzyme N6-(dihydrolipoyl)lysine ⇌ NADH + H+ + Enzyme N6-(lipoyl)lysine | cytoplasm | - | Cau_ji_chr_4363 or Cau_ji_chr_2404 | -